Ruminococcus torques ATCC 27756 (cgj-tang/MAMBO_MCMC_run): Nucleotide interconversion
Organism: [Ruminococcus] torques ATCC 27756
11 reactions and 9 genes.
The model file names no subsystems; reactions are grouped by the subsystem or pathway that their identifiers have in BiGG, VMH, KEGG or MetaCyc, so a group may be only a fragment of its pathway.

1. adenylate kinase (dTTP) (ADK10)
   AMP + dTTP <-> ADP + dTDP  (cytosol)
   Genes: 411460.6.peg.1939

2. adenylate kinase (dUTP) (ADK11)
   AMP + dUTP <-> ADP + dUDP  (cytosol)
   Genes: 411460.6.peg.1939

3. ATP:dUMP phosphotransferase (URIDK3), EC 3.2.1.18
   ATP + dUMP <-> ADP + dUDP  (cytosol)
   Genes: 0000000.0.peg.1221

4. adenylate kinase (CTP) (ADK5)
   AMP + CTP <-> ADP + CDP  (cytosol)
   Genes: 411460.6.peg.1939

5. adenylate kinase (dATP) (ADK7)
   AMP + dATP <-> ADP + dADP  (cytosol)
   Genes: 411460.6.peg.1939

6. ATP:AMP phosphotransferase Purine metabolism EC:2.7.4.11 (r0345)
   ATP + dAMP(2-) <-> ADP + dADP  (cytosol)
   Genes: 0000000.0.peg.1939

7. adenylate kinase (dCTP) (ADK8)
   AMP + dCTP <-> ADP + dCDP  (cytosol)
   Genes: 411460.6.peg.1939

8. adenylate kinase (dGTP) (ADK9)
   AMP + dGTP <-> ADP + dGDP  (cytosol)
   Genes: 411460.6.peg.1939

9. ITPcytidine 5-phosphotransferase (CYTDK3), EC 2.7.4.14
   Cytidine + ITP(3-) -> CMP + H+ + IDP(3-)  (cytosol)
   Genes: 0000000.0.peg.123 or (0000000.0.peg.1360 and 0000000.0.peg.2312 and 0000000.0.peg.2317) or 0000000.0.peg.210

10. UTPcytidine 5-phosphotransferase (CYTDK4), EC 2.7.1.48
   Cytidine + UTP -> CMP + H+ + UDP  (cytosol)
   Genes: 0000000.0.peg.1178

11. Uridine triphosphate:AMP phosphotransferase (UTPATPT), EC 2.7.4.10
   AMP + UTP <-> ADP + UDP  (cytosol)
   Genes: 411460.6.peg.1939